Fatty acid metabolism - Vibrio gigantis
KEGG pathway vgi01212
Organism: Vibrio gigantis (Prokaryotes > Bacteria > other Gammaproteobacteria > Vibrio)
Derived from the reference map by orthology, which does not show that the pathway is active here.
Only part of this genome's gene assignments is listed here.
Class: Pathway map

## Fatty acid biosynthesis, elongation (module M00083, complete in this genome)
(1) Acetyl-[acyl-carrier protein] + Malonyl-[acyl-carrier protein] => Acetoacetyl-[acp]. Acetyl-[acyl-carrier protein] + Malonyl-[acyl-carrier protein] <=> Acetoacetyl-[acp] + CO2 + Acyl-carrier protein (R04355, EC 2.3.1.179, 2.3.1.41). Catalysed by 3-oxoacyl-[acyl-carrier-protein] synthase I: MID13_03800, fabB (MID13_11070); 3-oxoacyl-[acyl-carrier-protein] synthase II: MID13_03785, fabF (MID13_10470).
(2) Acetoacetyl-[acp] => (3R)-3-Hydroxybutanoyl-[acyl-carrier protein]. (3R)-3-Hydroxybutanoyl-[acyl-carrier protein] + NADP+ <=> Acetoacetyl-[acp] + NADPH + H+ (R04533, EC 1.1.1.100). Catalysed by 3-oxoacyl-[acyl-carrier protein] reductase: MID13_03790, fabG (MID13_10480).
(3) (3R)-3-Hydroxybutanoyl-[acyl-carrier protein] => But-2-enoyl-[acyl-carrier protein]. (3R)-3-Hydroxybutanoyl-[acyl-carrier protein] <=> But-2-enoyl-[acyl-carrier protein] + H2O (R04428, EC 4.2.1.59). Catalysed by 3-hydroxyacyl-[acyl-carrier protein] dehydratase / trans-2-decenoyl-[acyl-carrier protein] isomerase: fabA (MID13_08375); 3-hydroxyacyl-[acyl-carrier-protein] dehydratase: fabZ (MID13_11760).
(4) But-2-enoyl-[acyl-carrier protein] => Butyryl-[acp]. Butyryl-[acp] + NAD+ <=> But-2-enoyl-[acyl-carrier protein] + NADH + H+ (R04429, EC 1.3.1.9). Catalysed by enoyl-[acyl-carrier protein] reductase / trans-2-enoyl-CoA reductase (NAD+): MID13_06040, MID13_19405.
(5) Butyryl-[acp] + Malonyl-[acyl-carrier protein] => 3-Oxohexanoyl-[acp]. Butyryl-[acp] + Malonyl-[acyl-carrier protein] <=> 3-Oxohexanoyl-[acp] + CO2 + Acyl-carrier protein (R04952, EC 2.3.1.179, 2.3.1.41). Catalysed by 3-oxoacyl-[acyl-carrier-protein] synthase I: MID13_03800, fabB; 3-oxoacyl-[acyl-carrier-protein] synthase II: MID13_03785, fabF.
(6) 3-Oxohexanoyl-[acp] => (3R)-3-Hydroxyhexanoyl-[acyl-carrier protein]. (3R)-3-Hydroxyhexanoyl-[acyl-carrier protein] + NADP+ <=> 3-Oxohexanoyl-[acp] + NADPH + H+ (R04953, EC 1.1.1.100). Catalysed by 3-oxoacyl-[acyl-carrier protein] reductase: MID13_03790, fabG.
(7) (3R)-3-Hydroxyhexanoyl-[acyl-carrier protein] => trans-Hex-2-enoyl-[acp]. (3R)-3-Hydroxyhexanoyl-[acyl-carrier protein] <=> trans-Hex-2-enoyl-[acp] + H2O (R04954, EC 4.2.1.59). Catalysed by 3-hydroxyacyl-[acyl-carrier protein] dehydratase / trans-2-decenoyl-[acyl-carrier protein] isomerase: fabA; 3-hydroxyacyl-[acyl-carrier-protein] dehydratase: fabZ.
(8) trans-Hex-2-enoyl-[acp] => Hexanoyl-[acp]. Hexanoyl-[acp] + NAD+ <=> trans-Hex-2-enoyl-[acp] + NADH + H+ (R04955, EC 1.3.1.9). Catalysed by enoyl-[acyl-carrier protein] reductase / trans-2-enoyl-CoA reductase (NAD+): MID13_06040, MID13_19405.
(9) Hexanoyl-[acp] + Malonyl-[acyl-carrier protein] => 3-Oxooctanoyl-[acp]. Hexanoyl-[acp] + Malonyl-[acyl-carrier protein] <=> 3-Oxooctanoyl-[acp] + CO2 + Acyl-carrier protein (R04957, EC 2.3.1.179, 2.3.1.41). Catalysed by 3-oxoacyl-[acyl-carrier-protein] synthase I: MID13_03800, fabB; 3-oxoacyl-[acyl-carrier-protein] synthase II: MID13_03785, fabF.
(10) 3-Oxooctanoyl-[acp] => (3R)-3-Hydroxyoctanoyl-[acyl-carrier protein]. (3R)-3-Hydroxyoctanoyl-[acyl-carrier protein] + NADP+ <=> 3-Oxooctanoyl-[acp] + NADPH + H+ (R04536, EC 1.1.1.100). Catalysed by 3-oxoacyl-[acyl-carrier protein] reductase: MID13_03790, fabG.
(11) (3R)-3-Hydroxyoctanoyl-[acyl-carrier protein] => trans-Oct-2-enoyl-[acp]. (3R)-3-Hydroxyoctanoyl-[acyl-carrier protein] <=> trans-Oct-2-enoyl-[acp] + H2O (R04537, EC 4.2.1.59). Catalysed by 3-hydroxyacyl-[acyl-carrier protein] dehydratase / trans-2-decenoyl-[acyl-carrier protein] isomerase: fabA; 3-hydroxyacyl-[acyl-carrier-protein] dehydratase: fabZ.
(12) trans-Oct-2-enoyl-[acp] => Octanoyl-[acp]. Octanoyl-[acp] + NAD+ <=> trans-Oct-2-enoyl-[acp] + NADH + H+ (R04958, EC 1.3.1.9). Catalysed by enoyl-[acyl-carrier protein] reductase / trans-2-enoyl-CoA reductase (NAD+): MID13_06040, MID13_19405.
(13) Octanoyl-[acp] + Malonyl-[acyl-carrier protein] => 3-Oxodecanoyl-[acp]. Octanoyl-[acp] + Malonyl-[acyl-carrier protein] <=> 3-Oxodecanoyl-[acp] + CO2 + Acyl-carrier protein (R04960, EC 2.3.1.179, 2.3.1.41). Catalysed by 3-oxoacyl-[acyl-carrier-protein] synthase I: MID13_03800, fabB; 3-oxoacyl-[acyl-carrier-protein] synthase II: MID13_03785, fabF.
(14) 3-Oxodecanoyl-[acp] => (3R)-3-Hydroxydecanoyl-[acyl-carrier protein]. (3R)-3-Hydroxydecanoyl-[acyl-carrier protein] + NADP+ <=> 3-Oxodecanoyl-[acp] + NADPH (R04534, EC 1.1.1.100). Catalysed by 3-oxoacyl-[acyl-carrier protein] reductase: MID13_03790, fabG.
(15) (3R)-3-Hydroxydecanoyl-[acyl-carrier protein] => trans-Dec-2-enoyl-[acp]. (3R)-3-Hydroxydecanoyl-[acyl-carrier protein] <=> trans-Dec-2-enoyl-[acp] + H2O (R04535, EC 4.2.1.59). Catalysed by 3-hydroxyacyl-[acyl-carrier protein] dehydratase / trans-2-decenoyl-[acyl-carrier protein] isomerase: fabA; 3-hydroxyacyl-[acyl-carrier-protein] dehydratase: fabZ.
(16) trans-Dec-2-enoyl-[acp] => Decanoyl-[acp]. Decanoyl-[acp] + NAD+ <=> trans-Dec-2-enoyl-[acp] + NADH + H+ (R04961, EC 1.3.1.9). Catalysed by enoyl-[acyl-carrier protein] reductase / trans-2-enoyl-CoA reductase (NAD+): MID13_06040, MID13_19405.
(17) Decanoyl-[acp] + Malonyl-[acyl-carrier protein] => 3-Oxododecanoyl-[acp]. Decanoyl-[acp] + Malonyl-[acyl-carrier protein] <=> 3-Oxododecanoyl-[acp] + CO2 + Acyl-carrier protein (R04963, EC 2.3.1.179, 2.3.1.41). Catalysed by 3-oxoacyl-[acyl-carrier-protein] synthase I: MID13_03800, fabB; 3-oxoacyl-[acyl-carrier-protein] synthase II: MID13_03785, fabF.
(18) 3-Oxododecanoyl-[acp] => (3R)-3-Hydroxydodecanoyl-[acyl-carrier protein]. (3R)-3-Hydroxydodecanoyl-[acyl-carrier protein] + NADP+ <=> 3-Oxododecanoyl-[acp] + NADPH + H+ (R04964, EC 1.1.1.100). Catalysed by 3-oxoacyl-[acyl-carrier protein] reductase: MID13_03790, fabG.
(19) (3R)-3-Hydroxydodecanoyl-[acyl-carrier protein] => trans-Dodec-2-enoyl-[acp]. (3R)-3-Hydroxydodecanoyl-[acyl-carrier protein] <=> trans-Dodec-2-enoyl-[acp] + H2O (R04965, EC 4.2.1.59). Catalysed by 3-hydroxyacyl-[acyl-carrier protein] dehydratase / trans-2-decenoyl-[acyl-carrier protein] isomerase: fabA; 3-hydroxyacyl-[acyl-carrier-protein] dehydratase: fabZ.
(20) trans-Dodec-2-enoyl-[acp] => Dodecanoyl-[acyl-carrier protein]. Dodecanoyl-[acyl-carrier protein] + NAD+ <=> trans-Dodec-2-enoyl-[acp] + NADH + H+ (R04724, EC 1.3.1.9). Catalysed by enoyl-[acyl-carrier protein] reductase / trans-2-enoyl-CoA reductase (NAD+): MID13_06040, MID13_19405.
(21) Dodecanoyl-[acyl-carrier protein] + Malonyl-[acyl-carrier protein] => 3-Oxotetradecanoyl-[acp]. Dodecanoyl-[acyl-carrier protein] + Malonyl-[acyl-carrier protein] <=> 3-Oxotetradecanoyl-[acp] + CO2 + Acyl-carrier protein (R04726, EC 2.3.1.179, 2.3.1.41). Catalysed by 3-oxoacyl-[acyl-carrier-protein] synthase I: MID13_03800, fabB; 3-oxoacyl-[acyl-carrier-protein] synthase II: MID13_03785, fabF.
(22) 3-Oxotetradecanoyl-[acp] => (3R)-3-Hydroxytetradecanoyl-[acyl-carrier protein]. (3R)-3-Hydroxytetradecanoyl-[acyl-carrier protein] + NADP+ <=> 3-Oxotetradecanoyl-[acp] + NADPH + H+ (R04566, EC 1.1.1.100). Catalysed by 3-oxoacyl-[acyl-carrier protein] reductase: MID13_03790, fabG.
(23) (3R)-3-Hydroxytetradecanoyl-[acyl-carrier protein] => trans-Tetradec-2-enoyl-[acp]. (3R)-3-Hydroxytetradecanoyl-[acyl-carrier protein] <=> trans-Tetradec-2-enoyl-[acp] + H2O (R04568, EC 4.2.1.59). Catalysed by 3-hydroxyacyl-[acyl-carrier protein] dehydratase / trans-2-decenoyl-[acyl-carrier protein] isomerase: fabA; 3-hydroxyacyl-[acyl-carrier-protein] dehydratase: fabZ.
(24) trans-Tetradec-2-enoyl-[acp] => Tetradecanoyl-[acp]. Tetradecanoyl-[acp] + NAD+ <=> trans-Tetradec-2-enoyl-[acp] + NADH + H+ (R04966, EC 1.3.1.9). Catalysed by enoyl-[acyl-carrier protein] reductase / trans-2-enoyl-CoA reductase (NAD+): MID13_06040, MID13_19405.
(25) Tetradecanoyl-[acp] + Malonyl-[acyl-carrier protein] => 3-Oxohexadecanoyl-[acp]. Tetradecanoyl-[acp] + Malonyl-[acyl-carrier protein] <=> 3-Oxohexadecanoyl-[acp] + CO2 + Acyl-carrier protein (R04968, EC 2.3.1.179, 2.3.1.41). Catalysed by 3-oxoacyl-[acyl-carrier-protein] synthase I: MID13_03800, fabB; 3-oxoacyl-[acyl-carrier-protein] synthase II: MID13_03785, fabF.
(26) 3-Oxohexadecanoyl-[acp] => (3R)-3-Hydroxypalmitoyl-[acyl-carrier protein]. (3R)-3-Hydroxypalmitoyl-[acyl-carrier protein] + NADP+ <=> 3-Oxohexadecanoyl-[acp] + NADPH + H+ (R04543, EC 1.1.1.100). Catalysed by 3-oxoacyl-[acyl-carrier protein] reductase: MID13_03790, fabG.
(27) (3R)-3-Hydroxypalmitoyl-[acyl-carrier protein] => trans-Hexadec-2-enoyl-[acp]. (3R)-3-Hydroxypalmitoyl-[acyl-carrier protein] <=> trans-Hexadec-2-enoyl-[acp] + H2O (R04544, EC 4.2.1.59). Catalysed by 3-hydroxyacyl-[acyl-carrier protein] dehydratase / trans-2-decenoyl-[acyl-carrier protein] isomerase: fabA; 3-hydroxyacyl-[acyl-carrier-protein] dehydratase: fabZ.
(28) trans-Hexadec-2-enoyl-[acp] => Hexadecanoyl-[acp]. Hexadecanoyl-[acp] + NAD+ <=> trans-Hexadec-2-enoyl-[acp] + NADH + H+ (R04969, EC 1.3.1.9). Catalysed by enoyl-[acyl-carrier protein] reductase / trans-2-enoyl-CoA reductase (NAD+): MID13_06040, MID13_19405.

## beta-Oxidation (module M00087, complete in this genome)
(1) Palmitoyl-CoA => trans-Hexadec-2-enoyl-CoA. Palmitoyl-CoA + FAD <=> trans-Hexadec-2-enoyl-CoA + FADH2 (R01279, EC 1.3.99.-). Catalysed by acyl-CoA dehydrogenase: fadE (MID13_11675).
(2) trans-Hexadec-2-enoyl-CoA <=> (S)-3-Hydroxyhexadecanoyl-CoA. (S)-3-Hydroxyhexadecanoyl-CoA <=> trans-Hexadec-2-enoyl-CoA + H2O (R04738, EC 4.2.1.17). Catalysed by 3-hydroxyacyl-CoA dehydrogenase / enoyl-CoA hydratase / 3-hydroxybutyryl-CoA epimerase: fadJ (MID13_04245); 3-hydroxyacyl-CoA dehydrogenase / enoyl-CoA hydratase / 3-hydroxybutyryl-CoA epimerase / enoyl-CoA isomerase: fadB (MID13_00170).
(3) (S)-3-Hydroxyhexadecanoyl-CoA <=> 3-Oxopalmitoyl-CoA. (S)-3-Hydroxyhexadecanoyl-CoA + NAD+ <=> 3-Oxopalmitoyl-CoA + NADH + H+ (R04737, EC 1.1.1.35). Catalysed by 3-hydroxyacyl-CoA dehydrogenase / enoyl-CoA hydratase / 3-hydroxybutyryl-CoA epimerase: fadJ; 3-hydroxyacyl-CoA dehydrogenase / enoyl-CoA hydratase / 3-hydroxybutyryl-CoA epimerase / enoyl-CoA isomerase: fadB.
(4) 3-Oxopalmitoyl-CoA <=> Tetradecanoyl-CoA + Acetyl-CoA. Tetradecanoyl-CoA + Acetyl-CoA <=> CoA + 3-Oxopalmitoyl-CoA (R03991, EC 2.3.1.16). Catalysed by acetyl-CoA acyltransferase: fadA (MID13_00165), fadI (MID13_04240).
(5) Tetradecanoyl-CoA => trans-Tetradec-2-enoyl-CoA. Tetradecanoyl-CoA + FAD <=> trans-Tetradec-2-enoyl-CoA + FADH2 (R03990, EC 1.3.99.-). Catalysed by acyl-CoA dehydrogenase: fadE.
(6) trans-Tetradec-2-enoyl-CoA <=> (S)-3-Hydroxytetradecanoyl-CoA. (S)-3-Hydroxytetradecanoyl-CoA <=> trans-Tetradec-2-enoyl-CoA + H2O (R04740, EC 4.2.1.17). Catalysed by 3-hydroxyacyl-CoA dehydrogenase / enoyl-CoA hydratase / 3-hydroxybutyryl-CoA epimerase: fadJ; 3-hydroxyacyl-CoA dehydrogenase / enoyl-CoA hydratase / 3-hydroxybutyryl-CoA epimerase / enoyl-CoA isomerase: fadB.
(7) (S)-3-Hydroxytetradecanoyl-CoA <=> 3-Oxotetradecanoyl-CoA. (S)-3-Hydroxytetradecanoyl-CoA + NAD+ <=> 3-Oxotetradecanoyl-CoA + NADH (R04739, EC 1.1.1.35). Catalysed by 3-hydroxyacyl-CoA dehydrogenase / enoyl-CoA hydratase / 3-hydroxybutyryl-CoA epimerase: fadJ; 3-hydroxyacyl-CoA dehydrogenase / enoyl-CoA hydratase / 3-hydroxybutyryl-CoA epimerase / enoyl-CoA isomerase: fadB.
(8) 3-Oxotetradecanoyl-CoA <=> Lauroyl-CoA + Acetyl-CoA. Lauroyl-CoA + Acetyl-CoA <=> CoA + 3-Oxotetradecanoyl-CoA (R03858, EC 2.3.1.16). Catalysed by acetyl-CoA acyltransferase: fadA, fadI.
(9) Lauroyl-CoA => 2-trans-Dodecenoyl-CoA. Lauroyl-CoA + FAD <=> 2-trans-Dodecenoyl-CoA + FADH2 (R03857, EC 1.3.99.-). Catalysed by acyl-CoA dehydrogenase: fadE.
(10) 2-trans-Dodecenoyl-CoA <=> (S)-3-Hydroxydodecanoyl-CoA. (S)-3-Hydroxydodecanoyl-CoA <=> 2-trans-Dodecenoyl-CoA + H2O (R04170, EC 4.2.1.17). Catalysed by 3-hydroxyacyl-CoA dehydrogenase / enoyl-CoA hydratase / 3-hydroxybutyryl-CoA epimerase: fadJ; 3-hydroxyacyl-CoA dehydrogenase / enoyl-CoA hydratase / 3-hydroxybutyryl-CoA epimerase / enoyl-CoA isomerase: fadB.
(11) (S)-3-Hydroxydodecanoyl-CoA <=> 3-Oxododecanoyl-CoA. (S)-3-Hydroxydodecanoyl-CoA + NAD+ <=> 3-Oxododecanoyl-CoA + NADH + H+ (R04741, EC 1.1.1.35). Catalysed by 3-hydroxyacyl-CoA dehydrogenase / enoyl-CoA hydratase / 3-hydroxybutyryl-CoA epimerase: fadJ; 3-hydroxyacyl-CoA dehydrogenase / enoyl-CoA hydratase / 3-hydroxybutyryl-CoA epimerase / enoyl-CoA isomerase: fadB.
(12) 3-Oxododecanoyl-CoA <=> Decanoyl-CoA + Acetyl-CoA. Decanoyl-CoA + Acetyl-CoA <=> CoA + 3-Oxododecanoyl-CoA (R04742, EC 2.3.1.16). Catalysed by acetyl-CoA acyltransferase: fadA, fadI.
(13) Decanoyl-CoA => trans-Dec-2-enoyl-CoA. Decanoyl-CoA + FAD <=> trans-Dec-2-enoyl-CoA + FADH2 (R04754, EC 1.3.99.-). Catalysed by acyl-CoA dehydrogenase: fadE.
(14) trans-Dec-2-enoyl-CoA <=> (S)-Hydroxydecanoyl-CoA. (S)-Hydroxydecanoyl-CoA <=> trans-Dec-2-enoyl-CoA + H2O (R04744, EC 4.2.1.17). Catalysed by 3-hydroxyacyl-CoA dehydrogenase / enoyl-CoA hydratase / 3-hydroxybutyryl-CoA epimerase: fadJ; 3-hydroxyacyl-CoA dehydrogenase / enoyl-CoA hydratase / 3-hydroxybutyryl-CoA epimerase / enoyl-CoA isomerase: fadB.
(15) (S)-Hydroxydecanoyl-CoA <=> 3-Oxodecanoyl-CoA. Reaction R04743.
(16) 3-Oxodecanoyl-CoA <=> Octanoyl-CoA + Acetyl-CoA. Octanoyl-CoA + Acetyl-CoA <=> CoA + 3-Oxodecanoyl-CoA (R03778, EC 2.3.1.16). Catalysed by acetyl-CoA acyltransferase: fadA, fadI.
(17) Octanoyl-CoA => trans-Oct-2-enoyl-CoA. Octanoyl-CoA + FAD <=> trans-Oct-2-enoyl-CoA + FADH2 (R03777, EC 1.3.99.-). Catalysed by acyl-CoA dehydrogenase: fadE.
(18) trans-Oct-2-enoyl-CoA <=> (S)-3-Hydroxyoctanoyl-CoA. (S)-3-Hydroxyoctanoyl-CoA <=> trans-Oct-2-enoyl-CoA + H2O (R04746, EC 4.2.1.17). Catalysed by 3-hydroxyacyl-CoA dehydrogenase / enoyl-CoA hydratase / 3-hydroxybutyryl-CoA epimerase: fadJ; 3-hydroxyacyl-CoA dehydrogenase / enoyl-CoA hydratase / 3-hydroxybutyryl-CoA epimerase / enoyl-CoA isomerase: fadB.
(19) (S)-3-Hydroxyoctanoyl-CoA <=> 3-Oxooctanoyl-CoA. (S)-3-Hydroxyoctanoyl-CoA + NAD+ <=> 3-Oxooctanoyl-CoA + NADH + H+ (R04745, EC 1.1.1.35). Catalysed by 3-hydroxyacyl-CoA dehydrogenase / enoyl-CoA hydratase / 3-hydroxybutyryl-CoA epimerase: fadJ; 3-hydroxyacyl-CoA dehydrogenase / enoyl-CoA hydratase / 3-hydroxybutyryl-CoA epimerase / enoyl-CoA isomerase: fadB.
(20) 3-Oxooctanoyl-CoA <=> Hexanoyl-CoA + Acetyl-CoA. Hexanoyl-CoA + Acetyl-CoA <=> CoA + 3-Oxooctanoyl-CoA (R04747, EC 2.3.1.16). Catalysed by acetyl-CoA acyltransferase: fadA, fadI.
(21) Hexanoyl-CoA => trans-Hex-2-enoyl-CoA. Hexanoyl-CoA + FAD <=> trans-Hex-2-enoyl-CoA + FADH2 (R04751, EC 1.3.99.-). Catalysed by acyl-CoA dehydrogenase: fadE.
(22) trans-Hex-2-enoyl-CoA <=> (S)-Hydroxyhexanoyl-CoA. (S)-Hydroxyhexanoyl-CoA <=> trans-Hex-2-enoyl-CoA + H2O (R04749, EC 4.2.1.17). Catalysed by 3-hydroxyacyl-CoA dehydrogenase / enoyl-CoA hydratase / 3-hydroxybutyryl-CoA epimerase: fadJ; 3-hydroxyacyl-CoA dehydrogenase / enoyl-CoA hydratase / 3-hydroxybutyryl-CoA epimerase / enoyl-CoA isomerase: fadB.
(23) (S)-Hydroxyhexanoyl-CoA <=> 3-Oxohexanoyl-CoA. (S)-Hydroxyhexanoyl-CoA + NAD+ <=> 3-Oxohexanoyl-CoA + NADH + H+ (R04748, EC 1.1.1.35). Catalysed by 3-hydroxyacyl-CoA dehydrogenase / enoyl-CoA hydratase / 3-hydroxybutyryl-CoA epimerase: fadJ; 3-hydroxyacyl-CoA dehydrogenase / enoyl-CoA hydratase / 3-hydroxybutyryl-CoA epimerase / enoyl-CoA isomerase: fadB.
(24) 3-Oxohexanoyl-CoA <=> Butanoyl-CoA + Acetyl-CoA. Acetyl-CoA + Butanoyl-CoA <=> CoA + 3-Oxohexanoyl-CoA (R01177, EC 2.3.1.16, 2.3.1.9). Catalysed by acetyl-CoA C-acetyltransferase: MID13_20240; acetyl-CoA acyltransferase: fadA, fadI.
(25) Butanoyl-CoA <=> Crotonoyl-CoA. Butanoyl-CoA + FAD <=> FADH2 + Crotonoyl-CoA (R01175, EC 1.3.99.-). Catalysed by acyl-CoA dehydrogenase: fadE.
(26) Crotonoyl-CoA <=> (S)-3-Hydroxybutanoyl-CoA. (S)-3-Hydroxybutanoyl-CoA <=> Crotonoyl-CoA + H2O (R03026, EC 4.2.1.17). Catalysed by 3-hydroxyacyl-CoA dehydrogenase / enoyl-CoA hydratase / 3-hydroxybutyryl-CoA epimerase: fadJ; 3-hydroxyacyl-CoA dehydrogenase / enoyl-CoA hydratase / 3-hydroxybutyryl-CoA epimerase / enoyl-CoA isomerase: fadB.
(27) (S)-3-Hydroxybutanoyl-CoA <=> Acetoacetyl-CoA. (S)-3-Hydroxybutanoyl-CoA + NAD+ <=> Acetoacetyl-CoA + NADH + H+ (R01975, EC 1.1.1.35). Catalysed by 3-hydroxyacyl-CoA dehydrogenase / enoyl-CoA hydratase / 3-hydroxybutyryl-CoA epimerase: fadJ; 3-hydroxyacyl-CoA dehydrogenase / enoyl-CoA hydratase / 3-hydroxybutyryl-CoA epimerase / enoyl-CoA isomerase: fadB.
(28) Acetoacetyl-CoA <=> Acetyl-CoA. 2 Acetyl-CoA <=> CoA + Acetoacetyl-CoA (R00238, EC 2.3.1.16, 2.3.1.9). Catalysed by acetyl-CoA C-acetyltransferase: MID13_20240; acetyl-CoA acyltransferase: fadA, fadI.

## Fatty acid biosynthesis, initiation (module M00082, complete in this genome)
(1) Acetyl-CoA => Malonyl-CoA. ATP + Acetyl-CoA + HCO3- <=> ADP + Orthophosphate + Malonyl-CoA (R00742, EC 6.4.1.2). Catalysed by acetyl-CoA carboxylase, biotin carboxylase subunit: accC (MID13_14590); acetyl-CoA carboxylase carboxyl transferase subunit alpha: accA (MID13_11735); acetyl-CoA carboxylase carboxyl transferase subunit beta: accD (MID13_11045); acetyl-CoA carboxylase biotin carboxyl carrier protein: accB (MID13_14585).
(2) Malonyl-CoA => Malonyl-[acyl-carrier protein]. Malonyl-CoA + Acyl-carrier protein <=> CoA + Malonyl-[acyl-carrier protein] (R01626, EC 2.3.1.39). Catalysed by [acyl-carrier-protein] S-malonyltransferase: fabD (MID13_10485).
(3) From the substrate of step 1: Acetyl-CoA => Acetyl-[acyl-carrier protein]. Reaction R01624.
(4) Acetyl-[acyl-carrier protein] + Malonyl-[acyl-carrier protein] => Acetoacetyl-[acp]. Reaction R04355 (MID13_03800, fabB, MID13_03785, fabF), as in step 1 of module M00083.
Alternative to steps 3-4: Acetyl-CoA + Malonyl-[acyl-carrier protein] => Acetoacetyl-[acp]. Acetyl-CoA + Malonyl-[acyl-carrier protein] <=> Acetoacetyl-[acp] + CoA + CO2 (R10707, EC 2.3.1.180). Catalysed by 3-oxoacyl-[acyl-carrier-protein] synthase III: MID13_10490, MID13_19675.

## Further reactions
Hexadecanoic acid => Palmitoyl-CoA. ATP + Hexadecanoic acid + CoA <=> AMP + Palmitoyl-CoA + Diphosphate (R01280, EC 6.2.1.3). Catalysed by long-chain-fatty-acid---CoA ligase: MID13_02020, fadD (MID13_11160), MID13_12360, MID13_19690.
Hexadecanoyl-[acp] => 3-Oxostearoyl-[acp]. Hexadecanoyl-[acp] + Malonyl-[acyl-carrier protein] <=> 3-Oxostearoyl-[acp] + Acyl-carrier protein + CO2 (R07762, EC 2.3.1.179, 2.3.1.41). Catalysed by 3-oxoacyl-[acyl-carrier-protein] synthase I: MID13_03800, fabB; 3-oxoacyl-[acyl-carrier-protein] synthase II: MID13_03785, fabF.
3-Oxostearoyl-[acp] => (3R)-3-Hydroxyoctadecanoyl-[acyl-carrier protein]. 3-Oxostearoyl-[acp] + NADPH + H+ <=> (3R)-3-Hydroxyoctadecanoyl-[acyl-carrier protein] + NADP+ (R07763, EC 1.1.1.100). Catalysed by 3-oxoacyl-[acyl-carrier protein] reductase: MID13_03790, fabG.
(3R)-3-Hydroxyoctadecanoyl-[acyl-carrier protein] => (2E)-Octadecenoyl-[acp]. (3R)-3-Hydroxyoctadecanoyl-[acyl-carrier protein] <=> (2E)-Octadecenoyl-[acp] + H2O (R07764, EC 2.3.1.-, 4.2.1.-). Catalysed by 3-hydroxyacyl-[acyl-carrier-protein] dehydratase: fabZ.
Links Stearoyl-CoA and Oleoyl-CoA. Stearoyl-CoA + 2 Ferrocytochrome b5 + Oxygen + 2 H+ <=> Oleoyl-CoA + 2 Ferricytochrome b5 + 2 H2O (R02222, EC 1.14.19.1). Catalysed by stearoyl-CoA desaturase (Delta-9 desaturase): MID13_20125.

## Modules complete in this genome
beta-Oxidation, acyl-CoA synthesis (M00086)
Fatty acid biosynthesis, initiation (M00082)
Fatty acid biosynthesis, elongation (M00083)
beta-Oxidation (M00087)
